One subsystem of EMBL GEMs Adlercreutzia equolifaciens DSM 19450, a genome-scale metabolic model of Adlercreutzia equolifaciens DSM 19450: 6 reactions and 6 genes.
The model file names no subsystems; reactions are grouped by the subsystem or pathway that their identifiers have in BiGG, VMH, KEGG or MetaCyc, so a group may be only a fragment of its pathway.

1. Dihydroxy acid dehydratase  2 3 dihydroxy 3 methylpentanoate
   (R)-2,3-Dihydroxy-3-methylpentanoate => H2O + R 2 Oxo 3 methylpentanoate  (cytosol)
   Genes: ilvD

2. Isoleucine dehydrogenase, EC 1.4.1.20, 1.4.1.9
   H2O + L-Isoleucine + NAD+ <=> H+ + NADH + Ammonium + R 2 Oxo 3 methylpentanoate  (cytosol)

3. Imidazole glycerol 3 phosphate synthase, EC 2.4.2.-, 4.1.3.-, 4.3.2.
   L-Glutamine + 5-[(5-phospho-1-deoxyribulos-1-ylamino)methylideneamino]-1-(5-phosphoribosyl)imidazole-4-carboxamide => 5-Amino-1-(5-Phospho-D-ribosyl)imidazole-4-carboxamide + D-erythro-1-(Imidazol-4-yl)glycerol 3-phosphate + L-Glutamate + 2 H+  (cytosol)
   Genes: hisF

4. Imidazoleglycerol phosphate dehydratase, EC 4.2.1.19
   D-erythro-1-(Imidazol-4-yl)glycerol 3-phosphate + H+ => H2O + 3-(Imidazol-4-yl)-2-oxopropyl phosphate  (cytosol)
   Genes: hisB

5. Histidinol phosphate transaminase, EC 2.6.1.9
   L-Glutamate + 3-(Imidazol-4-yl)-2-oxopropyl phosphate => 2-Oxoglutarate + H+ + L-Histidinol phosphate  (cytosol)
   Genes: AEQU_RS03440 or WP_070098417.1

6. Phosphoribosyl AMP cyclohydrolase, EC 3.5.4.19
   H+ + H2O + 1-(5-Phosphoribosyl)-AMP => 1-(5-Phosphoribosyl)-5-[(5-phosphoribosylamino)methylideneamino]imidazole-4-carboxamide  (cytosol)
   Genes: hisI

Subsystem: Amino acids and related molecules